A KEGG organism pathway
Organism: Nocardioides sp. TF02-7 (Prokaryotes > Bacteria > Actinomycetota > Nocardioides)
The steps and any description are KEGG's general ones. This genome's genes are matched to them by orthology.
Only part of this genome's gene assignments is listed here.

## Reactions
  L-Gulonate <=> L-Gulono-1,4-lactone. L-Gulono-1,4-lactone + H2O <=> L-Gulonate (R02933, EC 3.1.1.17). Catalysed by gluconolactonase: MF408_08860.

The pathway described above: Ascorbate and aldarate metabolism - Nocardioides sp. TF02-7
KEGG pathway nof00053
Class: Metabolism > Carbohydrate metabolism
